Methionine and cysteine metabolism in Blautia wexlerae DSM 19850
Subsystem of AGORA2 Blautia wexlerae DSM 19850, a genome-scale metabolic model of Blautia wexlerae DSM 19850, version 2.01. It holds 15 reactions and 18 genes.

1. S-adenosylhomocysteine nucleosidase reversible (AHCYSNS_r), EC 3.2.2.9
   S-Adenosyl-L-homocysteine + H2O ⇌ Adenine + S-Ribosyl-L-homocysteine  (cytosol)
   Genes: g.207068.CDS.1790 and g.207068.CDS.1790

2. S-ribosylhomocysteine cleavage enzyme (RHCCE), EC 4.4.1.21
   S-Ribosyl-L-homocysteine → 4,5-dihydroxy-2,3-pentanedione + L-homocysteine  (cytosol)
   Genes: g.207068.CDS.171

3. O-Acetyl-L-homoserine acetate-lyase (AHSERL3), EC 2.5.1.49
   O-Acetyl-L-homoserine + Reduced thioredoxin + thiosulfate(2-) ⇌ Acetate + H+ + L-homocysteine + Sulfite + Oxidized thioredoxin  (cytosol)
   Genes: g.207068.CDS.2273 or g.207068.CDS.521 or g.207068.CDS.4092

4. cysteine synthase (Thiosulfate) (CYSS3r), EC 2.5.1.47
   O-Acetyl-L-serine + Reduced thioredoxin + thiosulfate(2-) ⇌ Acetate + L-cysteine + H+ + Sulfite + Oxidized thioredoxin  (cytosol)
   Genes: g.207068.CDS.2068

5. Methionine Synthase (METS), EC 2.1.1.13
   5-Methyltetrahydrofolate + L-homocysteine → H+ + L-methionine + 5,6,7,8-Tetrahydrofolate  (cytosol)
   Genes: g.207068.CDS.1695 or g.207068.CDS.170

6. Methionine Adenosyltransferase (METAT), EC 2.5.1.6
   ATP + H2O + L-methionine → S-Adenosyl-L-methionine + phosphate + Diphosphate  (cytosol)
   Genes: g.207068.CDS.1412 or g.207068.CDS.21 or g.207068.CDS.2814

7. homoserine O-trans-acetylase (HSERTA), EC 2.3.1.31
   Acetyl-CoA + L-homoserine ⇌ O-Acetyl-L-homoserine + CoA  (cytosol)
   Genes: g.207068.CDS.1843

8. O-acetylhomoserine (thiol)-lyase (AHSERL2), EC 2.5.1.49
   O-Acetyl-L-homoserine + Hydrogen sulfide → Acetate + H+ + L-homocysteine  (cytosol)
   Genes: g.207068.CDS.2273 or g.207068.CDS.521 or g.207068.CDS.4092

9. homoserine O-succinyltransferase (HSST), EC 2.3.1.46
   L-homoserine + Succinyl-CoA → CoA + O-Succinyl-L-homoserine  (cytosol)
   Genes: g.207068.CDS.1335

10. O-succinylhomoserine lyase (H2S), irreversible (SHSL2), EC 4.2.99.9
   Hydrogen sulfide + O-Succinyl-L-homoserine → H+ + L-homocysteine + Succinate  (cytosol)
   Genes: g.207068.CDS.4092 or g.207068.CDS.521 or g.207068.CDS.2273

11. 3-Mercaptolactate:NAD+ Oxidoreductase (MCLOR), EC 1.1.1.27
   3-Mercaptolactate + NAD+ ⇌ H+ + 3-mercaptopyruvate + NADH  (cytosol)
   Genes: g.207068.CDS.13

12. 3-Mercaptopyruvate Sulfurtransferase (MCPST), EC 2.8.1.2
   hydrogen cyanide + 3-mercaptopyruvate → H+ + Pyruvate + thiocyanate  (cytosol)
   Genes: g.207068.CDS.4300

13. Serine acetyltransferase (EC 2.3.1.30) (SERATi)
   Acetyl-CoA + L-serine → O-Acetyl-L-serine + CoA  (cytosol)
   Genes: g.207068.CDS.3346

14. cysteine synthase (CYSS), EC 2.5.1.47
   O-Acetyl-L-serine + Hydrogen sulfide → Acetate + L-cysteine + H+  (cytosol)
   Genes: g.207068.CDS.2068

15. L-Serine Ammonia-Lyase Ec:4.3.1.17 (r0060)
   L-serine → Ammonium + Pyruvate  (cytosol)
   Genes: g.207068.CDS.262 and g.207068.CDS.492

Genes: g.207068.CDS.1790, g.207068.CDS.2273, g.207068.CDS.521, g.207068.CDS.4092, g.207068.CDS.2068, g.207068.CDS.1843, g.207068.CDS.1335, g.207068.CDS.13, g.207068.CDS.4300, g.207068.CDS.1412, g.207068.CDS.21, g.207068.CDS.2814, g.207068.CDS.1695, g.207068.CDS.170, g.207068.CDS.171, g.207068.CDS.3346, g.207068.CDS.262, g.207068.CDS.492